Cardiolipin Biosynthesis CL(18:0/18:0/18:1(11Z)/22:5(4Z,7Z,10Z,13Z,16Z)) (SMP0093506, PW094527)

Organism: Rattus norvegicus
Category: Metabolic

Summary:
Cardiolipin (CL) is an important component of the inner mitochondrial membrane where it constitutes about 20% of the total lipid composition. It is essential for the optimal function of numerous enzymes that are involved in mitochondrial energy metabolism (Wikipedia). Cardiolipin biosynthesis occurs mainly in the mitochondria, but there also exists an alternative synthesis route for CDP-diacylglycerol that takes place in the endoplasmic reticulum. This second route may supplement this pathway. All membrane-localized enzymes are coloured dark green in the image. First, dihydroxyacetone phosphate (or glycerone phosphate) from glycolysis is used by the cytosolic enzyme glycerol-3-phosphate dehydrogenase [NAD(+)] to synthesize sn-glycerol 3-phosphate. Second, the mitochondrial outer membrane enzyme glycerol-3-phosphate acyltransferase esterifies an acyl-group to the sn-1 position of sn-glycerol 3-phosphate to form 1-acyl-sn-glycerol 3-phosphate (lysophosphatidic acid or LPA). Third, the enzyme 1-acyl-sn-glycerol-3-phosphate acyltransferase converts LPA into phosphatidic acid (PA or 1,2-diacyl-sn-glycerol 3-phosphate) by esterifying an acyl-group to the sn-2 position of the glycerol backbone. PA is then transferred to the inner mitochondrial membrane to continue cardiolipin synthesis. Fourth, magnesium-dependent phosphatidate cytidylyltransferase catalyzes the conversion of PA into CDP-diacylglycerol. Fifth, CDP-diacylglycerol--glycerol-3-phosphate 3-phosphatidyltransferase synthesizes phosphatidylglycerophosphate (PGP). Sixth, phosphatidylglycerophosphatase and protein-tyrosine phosphatase dephosphorylates PGP to form phosphatidylglycerol (PG). Last, cardiolipin synthase catalyzes the synthesis of cardiolipin by transferring a phosphatidyl group from a second CDP-diacylglycerol to PG. It requires a divalent metal cation cofactor.

Reactions and transport:
1. NADH + Dihydroxyacetone phosphate + Hydrogen Ion => NAD + Glycerol 3-phosphate; enzyme: Glycerol-3-phosphate dehydrogenase [NAD(+)], cytoplasmic (Gpd1l)
2. Stearoyl-CoA + Glycerol 3-phosphate => Coenzyme A + LPA(18:0/0:0); enzyme: Glycerol-3-phosphate acyltransferase 2, mitochondrial (Gpat2)
3. Stearoyl-CoA + LPA(18:0/0:0) => Coenzyme A + PA(18:0/18:0); enzyme: 1-acylglycerol-3-phosphate O-acyltransferase 1
4. Transport: PA(18:0/18:0) [Mitochondrial Outer Membrane] => PA(18:0/18:0) [Mitochondrial Inner Membrane]
5. Cytidine triphosphate + PA(18:0/18:0) => Pyrophosphate + CDP-DG(18:0/18:0); enzyme: Phosphatidate cytidylyltransferase (Cds2); EC 2.7.7.41
6. CDP-DG(18:0/18:0) + Glycerol 3-phosphate => Cytidine monophosphate + PGP(18:0/18:0); enzyme: CDP-diacylglycerol--glycerol-3-phosphate 3-phosphatidyltransferase (Pgs1); EC 2.7.8.5
7. Water + PGP(18:0/18:0) => PG(18:0/18:0) + Phosphate; enzyme: Phosphatidylglycerophosphatase and protein-tyrosine phosphatase 1 (Ptpmt1)
8. PG(18:0/18:0) + CDP-DG(18:1(11Z)/22:5(4Z,7Z,10Z,13Z,16Z)) => CL(18:0/18:0/18:1(11Z)/22:5(4Z,7Z,10Z,13Z,16Z)) + Cytidine monophosphate; enzyme: Cardiolipin synthase (CMP-forming) (Crls1)

Linked pathways:
Glycolysis via Dihydroxyacetone phosphate

Proteins:
Phosphatidate cytidylyltransferase (Cds2, G3V8W2); Phosphatidylglycerophosphatase and protein-tyrosine phosphatase 1 (Ptpmt1, G3V7B6); CDP-diacylglycerol--glycerol-3-phosphate 3-phosphatidyltransferase (Pgs1, D4A5W8); Cardiolipin synthase (CMP-forming) (Crls1, Q5U2V5); Glycerol-3-phosphate dehydrogenase [NAD(+)] (Gpd1l, D3ZAP9); Glycerol-3-phosphate acyltransferase 2, mitochondrial (Gpat2, D3ZI76); 1-acylglycerol-3-phosphate O-acyltransferase 1

Metabolites:
CDP-DG(18:0/18:0); CDP-DG(18:1(11Z)/22:5(4Z,7Z,10Z,13Z,16Z)); CL(18:0/18:0/18:1(11Z)/22:5(4Z,7Z,10Z,13Z,16Z)); Coenzyme A; Cytidine monophosphate; Cytidine triphosphate; Dihydroxyacetone phosphate; Glycerol 3-phosphate; Hydrogen Ion; LPA(18:0/0:0); NAD; NADH; PA(18:0/18:0); PG(18:0/18:0); PGP(18:0/18:0); Phosphate; Pyrophosphate; Stearoyl-CoA; Water